1507806.50 (emmamglass/Bacterial_Pathogens_GENRE_Database): Phenylalanine, tyrosine and tryptophan biosynthesis
Organism: Campylobacter fetus subsp. testudinum
18 reactions and 19 genes.
The model file names no subsystems; reactions are grouped by the subsystem or pathway that their identifiers have in BiGG, VMH, KEGG or MetaCyc, so a group may be only a fragment of its pathway.
Identifiers like camp:CFT03427_1116 are KEGG genes, often of other species, which seem to stand in for this genome's matching genes.

1. Shikimate 5-Dehydrogenase, EC 1.1.1.25, 1.1.1.282
   Shikimate + NADP <=> 3-Dehydroshikimate + NADPH + H+  (cytosol)
   Genes: camp:CFT03427_1116

2. 3-DEHYDROQUINATE-DEHYDRATASE-RXN, EC 4.2.1.10
   5-Dehydroquinate <=> H2O + 3-Dehydroshikimate  (cytosol)
   Genes: camp:CFT03427_1465

3. L-Arogenate hydro-lyase (decarboxylating), EC 4.2.1.51, 4.2.1.91
   Pretyrosine + H+ => H2O + CO2 + L-Phenylalanine  (cytosol)
   Genes: cfp:CR44_01390 or pib:BBD41_10825 or sbz:A464_2147 or ful:C4N20_13790

4. ATP:shikimate 3-phosphotransferase, EC 2.7.1.71
   ATP + Shikimate <=> 3-phosphoshikimate + ADP + H+  (cytosol)
   Genes: cfp:CR44_06605

5. 3-Phosphoshikimate 1-Carboxyvinyltransferase, EC 2.5.1.19
   Phosphoenolpyruvate + 3-phosphoshikimate => Phosphate + 5-O--1-Carboxyvinyl-3-phosphoshikimate  (cytosol)
   Genes: camp:CFT03427_1229

6. Chorismate Synthase, EC 4.2.3.5
   5-O--1-Carboxyvinyl-3-phosphoshikimate => Phosphate + Chorismate  (cytosol)
   Genes: cfp:CR44_08560

7. ANS, EC 4.1.3.27
   L-Glutamine + Chorismate => Pyruvate + L-Glutamate + Anthranilate + H+  (cytosol)
   Genes: camp:CFT03427_0359 or camp:CFT03427_0360

8. ANPRT, EC 2.4.2.18
   Anthranilate + PRPP => N-5-phosphoribosyl-anthranilate + PPi + H+  (cytosol)
   Genes: daa:AKL17_1428 or camp:CFT03427_0360

9. Pra Isomerase, EC 5.3.1.24
   N-5-phosphoribosyl-anthranilate <=> 1-(2-carboxyphenylamino)-1-deoxyribulose 5-phosphate  (cytosol)
   Genes: camp:CFT03427_0361

10. 1-(2-Carboxyphenylamino)-1-deoxy-D-ribulose-5-phosphate, EC 4.1.1.48
   H+ + 1-(2-carboxyphenylamino)-1-deoxyribulose 5-phosphate => H2O + CO2 + Indoleglycerol phosphate  (cytosol)
   Genes: camp:CFT03427_0643

11. (1S,2R)-1-C-(Indol-3-Yl)Glycerol 3-Phosphate D-Glyceraldehyde-3-Phosphate-Lyase, EC 4.1.2.8, 4.2.1.20
   Indoleglycerol phosphate <=> Glyceraldehyde3-phosphate + indol  (cytosol)
   Genes: camp:CFT03427_0362 or camp:CFT03427_0363

12. L-Serine hydro-lyase (adding indoleglycerol-phosphate), EC 4.2.1.122, 4.2.1.20
   L-Serine + indol => L-Tryptophan + H2O  (cytosol)
   Genes: camp:CFT03427_0362 or camp:CFT03427_0363

13. Chorismate Pyruvate-Lyase (Amino-Accepting; Anthranilate-Forming), EC 4.1.3.27
   NH3 + Chorismate => H2O + Pyruvate + H+ + Anthranilate  (cytosol)
   Genes: camp:CFT03427_0359 or camp:CFT03427_0360

14. Chorismate Mutase, EC 5.4.99.5
   Chorismate => Prephenate  (cytosol)
   Genes: cfp:CR44_01390

15. Prephenate Dehydrogenase, EC 1.3.1.12
   Prephenate + NAD => p-hydroxyphenylpyruvate + NADH + CO2  (cytosol)
   Genes: camp:CFT03427_1461

16. Prephenate Dehydratase, EC 4.2.1.51, 4.2.1.91
   H+ + Prephenate => H2O + CO2 + Phenylpyruvate  (cytosol)
   Genes: cfp:CR44_01390 or pib:BBD41_10825 or sbz:A464_2147 or ful:C4N20_13790

17. Dahpsyn-Rxn.N, EC 2.5.1.54, 4.1.2.15
   H2O + Phosphoenolpyruvate + D-Erythrose4-phosphate => DAHP + Phosphate  (cytosol)
   Genes: camp:CFT03427_0636

18. 3-Dehydroquinate-Synthase-Rxn.D, EC 4.2.3.4
   DAHP => Phosphate + 5-Dehydroquinate  (cytosol)
   Genes: cfp:CR44_04325